Pathway: Selenocompound metabolism - Pandoraea sp. XY-2
KEGG pathway pand00450
Organism: Pandoraea sp. XY-2 (Prokaryotes > Bacteria > Betaproteobacteria > Pandoraea)
The steps and any description are KEGG's general ones. This genome's genes are matched to them by orthology.
Class: Metabolism > Metabolism of other amino acids

## Reactions
* L-Selenocysteine => L-Alanine + Hydrogen selenide. L-Selenocysteine + Reduced acceptor <=> Hydrogen selenide + L-Alanine + Acceptor (R03599, EC 4.4.1.16). Catalysed by cysteine desulfurase / selenocysteine lyase: DRB87_00205.
* Hydrogen selenide => Selenophosphoric acid. ATP + Hydrogen selenide + H2O <=> AMP + Selenophosphoric acid + Orthophosphate (R03595, EC 2.7.9.3). Catalysed by selenide, water dikinase: DRB87_15925.
* L-Seryl-tRNA(Sec) + Selenophosphoric acid => L-Selenocysteinyl-tRNA(Sec). L-Seryl-tRNA(Sec) + Selenophosphoric acid <=> L-Selenocysteinyl-tRNA(Sec) + Orthophosphate (R08219, EC 2.9.1.1). Catalysed by L-seryl-tRNA(Ser) seleniumtransferase: DRB87_00225, DRB87_07215.
* Selenate => Adenylyl selenate. ATP + Selenate <=> Diphosphate + Adenylyl selenate (R04929, EC 2.7.7.4). Catalysed by sulfate adenylyltransferase subunit 1: DRB87_05520; sulfate adenylyltransferase subunit 2: DRB87_05515.
* L-Selenocystathionine => Selenohomocysteine. L-Selenocystathionine + H2O <=> Selenohomocysteine + Ammonia + Pyruvate (R04941, EC 4.4.1.13). Catalysed by cysteine-S-conjugate beta-lyase: DRB87_13075, metC (DRB87_00410).
* Selenohomocysteine => L-Selenomethionine. Selenohomocysteine + 5-Methyltetrahydropteroyltri-L-glutamate <=> L-Selenomethionine + Tetrahydropteroyltri-L-glutamate (R09365, EC 2.1.1.13, 2.1.1.14). Catalysed by 5-methyltetrahydrofolate--homocysteine methyltransferase: DRB87_02175, DRB87_02180; 5-methyltetrahydropteroyltriglutamate--homocysteine methyltransferase: DRB87_15640.
* L-Selenomethionine => Selenomethionyl-tRNA(Met). ATP + L-Selenomethionine + tRNA(Met) <=> AMP + Diphosphate + Selenomethionyl-tRNA(Met) (R04773, EC 6.1.1.10). Catalysed by methionyl-tRNA synthetase: DRB87_05945.
* Selenite => Hydrogen selenide. Hydrogen selenide + 3 NADP+ + 3 H2O <=> Selenite + 3 NADPH + 5 H+ (R03596, EC 1.8.1.9). Catalysed by thioredoxin reductase (NADPH): trxB (DRB87_06090).
* Methylselenic acid => Methaneselenol. 2 NADPH + 2 H+ + Methylselenic acid <=> 2 NADP+ + 2 H2O + Methaneselenol (R09372, EC 1.8.1.9). Catalysed by thioredoxin reductase (NADPH): trxB.
